MAG4 (Sahak212/metabolic_models): coenzyme B biosynthesis
Organism: an organism or community that the file does not name
11 reactions and 8 genes.

1. acetyl-CoA:2-oxoglutarate C-acetyltransferase (thioester-hydrolysing, carboxymethyl forming), EC 2.3.3.14, 4.1.3.21
   H+ + CoA + Homocitrate ⇌ H2O + 2-Oxoglutarate + Acetyl-CoA  (cytosol)
   Genes: contig_4_1058310_1057249 and contig_5_8559_7054

2. Isocitrate:NAD+ oxidoreductase (decarboxylating), EC 1.1.1.286, 1.1.1.41
   NAD + Isocitrate → CO2 + NADH + 2-Oxoglutarate  (cytosol)
   Genes: contig_4_1054956_1053964 and contig_5_5177_4110

3. (1R,2S)-1-hydroxybutane-1,2,4-tricarboxylate:NAD+ oxidoreductase (decarboxylating), EC 1.1.1.87, 1.1.1.286
   NAD + Homoisocitrate → CO2 + NADH + 2-Oxoadipate  (cytosol)
   Genes: contig_4_1054956_1053967 or contig_5_5177_4131

4. 2-Hydroxybutane-1,2,4-tricarboxylate hydro-lyase, EC 4.2.1.114
   Homocitrate ⇌ H2O + cis-Homoaconitate  (cytosol)
   Genes: contig_4_1057186_1055939 or contig_5_6930_5674

5. Homoisocitrate hydro-lyase, EC 4.2.1.114
   Homoisocitrate ⇌ H2O + cis-Homoaconitate  (cytosol)
   Genes: contig_4_1057186_1055939 or contig_5_6930_5674

6. (R)-(homo)2citrate dehydratase, EC 4.2.1.114
   (R)-(homo)2citrate ⇌ H2O + cis-(homo)2aconitate  (cytosol)
   Genes: contig_4_1057186_1055939 or contig_5_6930_5674

7. cis-(homo)2aconitate hydrolase, EC 4.2.1.114
   H2O + cis-(homo)2aconitate ⇌ (-)threo-iso(homo)2citrate  (cytosol)
   Genes: contig_4_1057186_1055939 or contig_5_6930_5674

8. (R)-(homo)3citrate dehydratase, EC 4.2.1.114
   (R)-(homo)3citrate ⇌ H2O + cis-(homo)3aconitate  (cytosol)
   Genes: contig_4_1057186_1055939 or contig_5_6930_5674

9. cis-(homo)3aconitate hydrolase, EC 4.2.1.114
   H2O + cis-(homo)3aconitate ⇌ (-)threo-iso(homo)3citrate  (cytosol)
   Genes: contig_4_1057186_1055939 or contig_5_6930_5674

10. Isocitrate:NAD+ oxidoreductase (decarboxylating), EC 1.1.1.87, 1.1.1.286
   NAD + D-threo-Isocitric acid → CO2 + NADH + 2-Oxoglutarate  (cytosol)
   Genes: contig_4_1054956_1053967 or contig_5_5177_4131

11. Isocitrate:NAD+ oxidoreductase (decarboxylating), EC 1.1.1.87, 1.1.1.286
   NAD + D-erythro-Isocitric acid → CO2 + NADH + 2-Oxoglutarate  (cytosol)
   Genes: contig_4_1054956_1053967 or contig_5_5177_4131